SQUALENE AND CHOLESTEROL SYNTHESIS in an organism or community that the file does not name
Subsystem of iCHO_K1_published (KontoravdiLab/Bilevel-strain-design), a genome-scale metabolic model of an organism or community that the file does not name. It holds 4 reactions and 4 genes.

- 2 H+ + (3S)-3-hydroxy-3-methylglutaryl-CoA(5-) + 2 NADPH(-4) ⇌ CoA + (R)-mevalonate; 3,5-Dihydroxy-3-methylvaleric acid + 2 NADP(-3) in the cytosol. Hydroxymethylglutaryl CoA reductase (ir) in cytosol, encoded by 100756363.
- ATP(4-) + (R)-mevalonate; 3,5-Dihydroxy-3-methylvaleric acid → (R)-5-phosphonatomevalonate(3-) + ADP(3-) + H+ in the cytosol. mevalonate kinase (atp) cytosol, encoded by 100751653.
- (R)-5-phosphonatomevalonate(3-) + ATP(4-) → (R)-5-diphosphonatomevalonate(4-) + ADP(3-) in the cytosol. phosphomevalonate kinase, cytosol, encoded by 100759992.
- (R)-5-diphosphonatomevalonate(4-) + ATP(4-) → ADP(3-) + CO2 + Isopentenyl diphosphate + phosphate in the cytosol. diphosphomevalonate decarboxylase, cytosol, encoded by 100766541.